Model Exported from COBRA Toolbox (emilpaulitz/PCM): MetaCyc:L-tyrosine biosynthesis II
Organism: Arabidopsis thaliana
3 reactions and 5 genes.

1. L-arogenate:NADP+ oxidoreductase, EC 1.3.1.78
   NADP+ + Arogenate -> NADPH + CO2, carbon dioxide + L-Tyrosine  (chloroplast)
   Genes: LOC107798411 or LOC107805642 or LOC107813162
   Rhea 15417, 15418; KEGG R00733; MetaNetX MNXR106659

2. Chorismate pyruvatemutase, EC 5.4.99.5
   Chorismate <-> Prephenate  (chloroplast)
   Genes: LOC107800931
   Rhea 13897, 13898; KEGG R01715; MetaNetX MNXR153200

3. L-arogenate:2-oxoglutarate aminotransferase, EC 2.6.1.57, 2.6.1.78
   Oxaloacetate + Arogenate <-> Aspartate + Prephenate  (chloroplast)
   Genes: AAT [At2g22250]
   Rhea 20445, 20446; KEGG R01731; MetaNetX MNXR147400
   Note: Imported from aragem model, gpr from Uniprot